One subsystem of reduced_model_S40 (LewisLabUCSD/iCHO3K), a genome-scale metabolic model of an organism or community that the file does not name: 22 reactions and 22 genes.

1. beta-N-acetylglucosaminylglycopeptide beta-1,4-galactosyltransferase, Golgi
   2 udpgalactose + core4 g => 2 H+ + 2 udp c9h11n2o12p2 + keratan sulfate ii biosynthesis, precursor 1  (Golgi apparatus)
   Genes: B4galt5 or B4galt1 or B4galt3 or B4galt2 or B4galt4

2. beta-galactoside alpha-2,3-sialyltransferase
   cmp-n-acetylneuraminate + keratan sulfate ii biosynthesis, precursor 1 => H+ + cmp c9h12n3o8p + keratan sulfate ii boisynthesis, precursor 2  (Golgi apparatus)
   Genes: St3gal4 or LOC100754088 or St3gal2 or LOC113830741

3. N-acetyllactosaminide beta-1,3-N-acetylglucosaminyltransferase, Golgi apparatus
   udp-n-acetyl-d-glucosamine + keratan sulfate ii boisynthesis, precursor 2 => H+ + udp c9h11n2o12p2 + keratan sulfate ii biosynthesis, precursor 3  (Golgi apparatus)
   Genes: B3gnt2 or B3gnt4 or B4gat1 or B3gnt7 or B3gntl1 or B3gnt3 or B3gnt8 or B3gnt9

4. beta-N-acetylglucosaminylglycopeptide beta-1,4-galactosyltransferase, Golgi
   udpgalactose + keratan sulfate ii biosynthesis, precursor 3 => H+ + udp c9h11n2o12p2 + keratan sulfate ii biosynthesis, precursor 4  (Golgi apparatus)
   Genes: B4galt5 or B4galt1 or B4galt3 or B4galt2 or B4galt4

5. N-acetyllactosaminide beta-1,3-N-acetylglucosaminyltransferase, Golgi apparatus
   udp-n-acetyl-d-glucosamine + keratan sulfate ii biosynthesis, precursor 4 => H+ + udp c9h11n2o12p2 + keratan sulfate ii biosynthesis, precursor 5  (Golgi apparatus)
   Genes: B3gnt2 or B3gnt4 or B4gat1 or B3gnt7 or B3gntl1 or B3gnt3 or B3gnt8 or B3gnt9

6. galactose/N-acetylglucosamine 6-O-sulfotransferase, Golgi apparatus
   keratan sulfate ii biosynthesis, precursor 5 + 3'-phosphoadenosine 5'-phosphosulfate; (2r,3s,4r,5r)-5-(6-amino-9h-purin-9-yl)-4-hydroxy-2-({[(sulfonatooxy)phosphinato]oxy}methyl)oxolan-3-yl phosphate => H+ + keratan sulfate ii biosynthesis, precursor 6 + adenosine 3',5'-bismonophosphate  (Golgi apparatus)
   Genes: Chst2 or Chst4 or Chst6

7. beta-N-acetylglucosaminylglycopeptide beta-1,4-galactosyltransferase, Golgi
   udpgalactose + keratan sulfate ii biosynthesis, precursor 6 => H+ + udp c9h11n2o12p2 + keratan sulfate ii biosynthesis, precursor 7  (Golgi apparatus)
   Genes: B4galt5 or B4galt1 or B4galt3 or B4galt2 or B4galt4

8. N-acetyllactosaminide beta-1,3-N-acetylglucosaminyltransferase, Golgi apparatus
   udp-n-acetyl-d-glucosamine + keratan sulfate ii biosynthesis, precursor 7 => H+ + udp c9h11n2o12p2 + keratan sulfate ii biosynthesis, precursor 8  (Golgi apparatus)
   Genes: B3gnt2 or B3gnt4 or B4gat1 or B3gnt7 or B3gntl1 or B3gnt3 or B3gnt8 or B3gnt9

9. galactose/N-acetylglucosamine 6-O-sulfotransferase, Golgi apparatus
   keratan sulfate ii biosynthesis, precursor 8 + 3'-phosphoadenosine 5'-phosphosulfate; (2r,3s,4r,5r)-5-(6-amino-9h-purin-9-yl)-4-hydroxy-2-({[(sulfonatooxy)phosphinato]oxy}methyl)oxolan-3-yl phosphate => H+ + keratan sulfate ii biosynthesis, precursor 9 + adenosine 3',5'-bismonophosphate  (Golgi apparatus)
   Genes: Chst2 or Chst4 or Chst6

10. beta-N-acetylglucosaminylglycopeptide beta-1,4-galactosyltransferase, Golgi
   udpgalactose + keratan sulfate ii biosynthesis, precursor 9 => H+ + udp c9h11n2o12p2 + keratan sulfate ii biosynthesis, precursor 10  (Golgi apparatus)
   Genes: B4galt5 or B4galt1 or B4galt3 or B4galt2 or B4galt4

11. galactose/N-acetylglucosamine 6-O-sulfotransferase, Golgi apparatus
   keratan sulfate ii biosynthesis, precursor 10 + 3'-phosphoadenosine 5'-phosphosulfate; (2r,3s,4r,5r)-5-(6-amino-9h-purin-9-yl)-4-hydroxy-2-({[(sulfonatooxy)phosphinato]oxy}methyl)oxolan-3-yl phosphate => H+ + adenosine 3',5'-bismonophosphate + keratan sulfate ii (core 4-linked)  (Golgi apparatus)
   Genes: Chst1 or Chst3

12. beta-galactoside alpha-2,3-sialyltransferase (core 2)
   cmp-n-acetylneuraminate + core2 g => H+ + cmp c9h12n3o8p + keratan sulfate ii biosynthesis, precursor 1  (Golgi apparatus)
   Genes: St3gal4 or LOC100754088 or St3gal2 or LOC113830741

13. beta-N-acetylglucosaminylglycopeptide beta-1,4-galactosyltransferase, Golgi
   udpgalactose + keratan sulfate ii biosynthesis, precursor 1 => H+ + udp c9h11n2o12p2 + keratan sulfate ii biosynthesis, precursor 2  (Golgi apparatus)
   Genes: B4galt5 or B4galt1 or B4galt3 or B4galt2 or B4galt4

14. N-acetyllactosaminide beta-1,3-N-acetylglucosaminyltransferase, Golgi apparatus
   udp-n-acetyl-d-glucosamine + keratan sulfate ii biosynthesis, precursor 2 => H+ + udp c9h11n2o12p2 + keratan sulfate ii biosynthesis, precursor 3  (Golgi apparatus)
   Genes: B3gnt2 or B3gnt4 or B4gat1 or B3gnt7 or B3gntl1 or B3gnt3 or B3gnt8 or B3gnt9

15. beta-N-acetylglucosaminylglycopeptide beta-1,4-galactosyltransferase, Golgi
   udpgalactose + keratan sulfate ii biosynthesis, precursor 3 => H+ + udp c9h11n2o12p2 + keratan sulfate ii biosynthesis, precursor 4  (Golgi apparatus)
   Genes: B4galt5 or B4galt1 or B4galt3 or B4galt2 or B4galt4

16. N-acetyllactosaminide beta-1,3-N-acetylglucosaminyltransferase, Golgi apparatus
   udp-n-acetyl-d-glucosamine + keratan sulfate ii biosynthesis, precursor 4 => H+ + udp c9h11n2o12p2 + keratan sulfate ii biosynthesis, precursor 5  (Golgi apparatus)
   Genes: B3gnt2 or B3gnt4 or B4gat1 or B3gnt7 or B3gntl1 or B3gnt3 or B3gnt8 or B3gnt9

17. galactose/N-acetylglucosamine 6-O-sulfotransferase, Golgi apparatus
   keratan sulfate ii biosynthesis, precursor 5 + 3'-phosphoadenosine 5'-phosphosulfate; (2r,3s,4r,5r)-5-(6-amino-9h-purin-9-yl)-4-hydroxy-2-({[(sulfonatooxy)phosphinato]oxy}methyl)oxolan-3-yl phosphate => H+ + keratan sulfate ii biosynthesis, precursor 6 + adenosine 3',5'-bismonophosphate  (Golgi apparatus)
   Genes: Chst2 or Chst4 or Chst6

18. beta-N-acetylglucosaminylglycopeptide beta-1,4-galactosyltransferase, Golgi
   udpgalactose + keratan sulfate ii biosynthesis, precursor 6 => H+ + udp c9h11n2o12p2 + keratan sulfate ii biosynthesis, precursor 7  (Golgi apparatus)
   Genes: B4galt5 or B4galt1 or B4galt3 or B4galt2 or B4galt4

19. N-acetyllactosaminide beta-1,3-N-acetylglucosaminyltransferase, Golgi apparatus
   udp-n-acetyl-d-glucosamine + keratan sulfate ii biosynthesis, precursor 7 => H+ + udp c9h11n2o12p2 + keratan sulfate ii biosynthesis, precursor 8  (Golgi apparatus)
   Genes: B3gnt2 or B3gnt4 or B4gat1 or B3gnt7 or B3gntl1 or B3gnt3 or B3gnt8 or B3gnt9

20. galactose/N-acetylglucosamine 6-O-sulfotransferase, Golgi apparatus
   keratan sulfate ii biosynthesis, precursor 8 + 3'-phosphoadenosine 5'-phosphosulfate; (2r,3s,4r,5r)-5-(6-amino-9h-purin-9-yl)-4-hydroxy-2-({[(sulfonatooxy)phosphinato]oxy}methyl)oxolan-3-yl phosphate => H+ + keratan sulfate ii biosynthesis, precursor 9 + adenosine 3',5'-bismonophosphate  (Golgi apparatus)
   Genes: Chst2 or Chst4 or Chst6

21. beta-N-acetylglucosaminylglycopeptide beta-1,4-galactosyltransferase, Golgi
   udpgalactose + keratan sulfate ii biosynthesis, precursor 9 => H+ + udp c9h11n2o12p2 + keratan sulfate ii biosynthesis, precursor 10  (Golgi apparatus)
   Genes: B4galt5 or B4galt1 or B4galt3 or B4galt2 or B4galt4

22. galactose/N-acetylglucosamine 6-O-sulfotransferase, Golgi apparatus
   keratan sulfate ii biosynthesis, precursor 10 + 3'-phosphoadenosine 5'-phosphosulfate; (2r,3s,4r,5r)-5-(6-amino-9h-purin-9-yl)-4-hydroxy-2-({[(sulfonatooxy)phosphinato]oxy}methyl)oxolan-3-yl phosphate => H+ + adenosine 3',5'-bismonophosphate + keratan sulfate ii (core 2-linked)  (Golgi apparatus)
   Genes: Chst1 or Chst3

Genes: B3gnt2, B3gnt4, B4gat1, B3gnt7, B3gntl1, B3gnt3, B3gnt8, B3gnt9, B4galt5, B4galt1, B4galt3, B4galt2, B4galt4, St3gal4, LOC100754088, St3gal2, LOC113830741, Chst2, Chst4, Chst6, Chst1, Chst3

Subsystem: KERATAN SULFATE SYNTHESIS